One subsystem of iBsu1147_modify (tibbdc/ecBSU1), a genome-scale metabolic model of Bacillus subtilis subsp. subtilis str. 168: 6 reactions and 6 genes.
The model file names no subsystems; reactions are grouped by the subsystem or pathway that their identifiers have in BiGG, VMH, KEGG or MetaCyc, so a group may be only a fragment of its pathway.

reaction | equation | compartment | EC | gene rule | PMID
Beta-glucosidase (EC 3.2.1.21);6-phospho-beta-glucosidase (EC 3.2.1.86)|Beta-glucosidase (EC 3.2.1.21)(BSU03410);6-phospho-beta-glucosidase (EC 3.2.1.86)|Beta-glucosidase (EC 3.2.1.21)(BSU39260) | Cellobiose, extracellular + H2O, extracellular -> | extracellular space | 3.2.1.86 | bglH [BSU39260] or bglC [BSU03410] or gmuD [BSU05840] | -
Alpha-glucosidase (EC 3.2.1.20) | H2O + Maltose -> 2 D-Glucose | cytosol | 3.2.1.20 | yugT [BSU31290] | -
Alpha-glucosidase (EC 3.2.1.20) | H2O + Sucrose <-> D-Fructose + D-Glucose | cytosol | 3.2.1.20 | yugT [BSU31290] | -
Maltose-6'-phosphate glucosidase (EC 3.2.1.122) | H2O + Maltose 6'-phosphate <-> D-Glucose 6-phosphate + D-Glucose | cytosol | 3.2.1.122 | malA [BSU08180] | -
Maltose phosphorylase (EC 2.4.1.8) | H+ + Maltose + Orthophosphate <-> beta-D-Glucose 1-phosphate + D-Glucose | cytosol | 2.4.1.8 | mdxK [BSU34570] | -
Maltose phosphorylase (EC 2.4.1.8) | H+ + Orthophosphate + alpha,alpha-Trehalose <-> beta-D-Glucose 1-phosphate + D-Glucose | cytosol | 2.4.1.8 | mdxK [BSU34570] | -

Subsystem: Starch and sucrose metabolism